Results_151015_negative_control_0.25_iMM904_NADcorrected_1127_FTHFLm (tlawrence3/Tasmanian-Devil): Phospholipid Metabolism
Organism: Saccharomyces cerevisiae S288C
4 reactions and 5 genes.
The model file names no subsystems; reactions are grouped by the subsystem or pathway that their identifiers have in BiGG, VMH, KEGG or MetaCyc, so a group may be only a fragment of its pathway.

reaction | equation | compartment | EC | gene rule | PMID
R_PLBP1I_SCe: Phospholipase B  phosphatidylinositol   yeast specific  extracellular | H2O + 0.005 phosphatidyl 1D myo inositol yeast specific => 0.02 Decanoate n C100 + 0.06 Dodecanoate n C120 + 0.5 sn Glycero 3 phospho 1 inositol + H + 0.27 Hexadecanoate n C160 + 0.17 Hexadecenoate n C161 + 0.05 octadecanoate n C180 + 0.24 octadecenoate n C181 + 0.09 octadecadienoate n C182 + 0.1 tetradecanoate n C140 | extracellular space | - | PLB1 or PLB2 or PLB3 | -
R_PLBPC_SC: Phospholipase B  phosphatidylcholine   yeast specific | H2O + 0.005 Phosphatidylcholine yeast specific => 0.02 Decanoate n C100 + 0.06 Dodecanoate n C120 + 0.5 sn Glycero 3 phosphocholine + H + 0.27 Hexadecanoate n C160 + 0.17 Hexadecenoate n C161 + 0.05 octadecanoate n C180 + 0.24 octadecenoate n C181 + 0.09 octadecadienoate n C182 + 0.1 tetradecanoate n C140 | cytosol | - | NTE1 | -
R_PLBPC_SCe: Phospholipase B  phosphatidylcholine   yeast specific  extracellular | H2O + 0.005 Phosphatidylcholine yeast specific => 0.02 Decanoate n C100 + 0.06 Dodecanoate n C120 + 0.5 sn Glycero 3 phosphocholine + H + 0.27 Hexadecanoate n C160 + 0.17 Hexadecenoate n C161 + 0.05 octadecanoate n C180 + 0.24 octadecenoate n C181 + 0.09 octadecadienoate n C182 + 0.1 tetradecanoate n C140 | extracellular space | - | PLB2 or PLB1 | -
R_PLD_SC: Phospholipase D  yeast specific | H2O + 0.01 Phosphatidylcholine yeast specific => Choline + H + 0.01 Phosphatidate yeast specific | cytosol | - | SPO14 | -

Genes: PLB1, PLB2, PLB3, NTE1, SPO14